One subsystem of EMBL GEMs Bosea thiooxidans DSM 9653, a genome-scale metabolic model of Bosea thiooxidans DSM 9653: 5 reactions and 8 genes.
The model file names no subsystems; reactions are grouped by the subsystem or pathway that their identifiers have in BiGG, VMH, KEGG or MetaCyc, so a group may be only a fragment of its pathway.

1. Glycerol-3-phosphate dehydrogenase (FAD), EC 1.1.99.5
   FAD + Glycerol 3-phosphate -> Dihydroxyacetone phosphate + FADH2  (cytosol)
   Genes: WP_055730175.1

2. Gamma-hydroxybutyrate dehydrogenase (NADPH), EC 1.1.1.-, 1.1.1.
   H+ + NADPH + Succinic semialdehyde <-> Gamma-hydroxybutyrate + NADP+  (cytosol)
   Genes: WP_055727301.1

3. Inositol 2-dehydrogenase, EC 1.1.1.18
   Myo-Inositol + NAD+ -> H+ + NADH + 2-Inosose  (cytosol)
   Genes: WP_055726859.1 or WP_055726930.1 or WP_079592110.1

4. 3-oxoacid CoA-transferase (Succinyl-CoA: acetoacetate), EC 2.8.3.5
   Acetoacetate + Succinyl-CoA -> Acetoacetyl-CoA + Succinate  (cytosol)
   Genes: WP_055726737.1 or WP_055726738.1 or (WP_055726737.1 and WP_055726738.1)

5. Pyruvate,phosphate dikinase., EC 2.7.9.1
   ATP + Phosphate + Pyruvate -> AMP + H+ + Phosphoenolpyruvate + Diphosphate  (cytosol)
   Genes: WP_055726542.1

Subsystem: Central Metabolism